mit1002_rast_omegga.mdl.all_sequential_gf_bio1 (wosnat/alteromonas_curation_feb2025): Biotin metabolism
Organism: an organism or community that the file does not name
3 reactions and 2 genes.
The model file names no subsystems; reactions are grouped by the subsystem or pathway that their identifiers have in BiGG, VMH, KEGG or MetaCyc, so a group may be only a fragment of its pathway.

1. 7,8-Diaminononanoate:carbon-dioxide cyclo-ligase, EC 6.3.3.3
   ATP + CO2 + 7-8-Diaminononanoate -> ADP + Phosphate + 3 H+ + Dethiobiotin  (cytosol)
   Genes: 1338_gene

2. 6-Carboxyhexanoyl-CoA:L-alanine C-carboxyhexanoyltransferase (decarboxylating), EC 2.3.1.47
   L-Alanine + H+ + Pimeloyl-CoA -> CoA + CO2 + 8-Amino-7-oxononanoate  (cytosol)
   Genes: 1336_gene

3. RXN-11484, EC 2.3.1.47
   L-Alanine + H+ + 7-Hydroxy-7-oxoheptanoyl-[acyl-carrier protein] -> CO2 + 8-Amino-7-oxononanoate + ACP  (cytosol)
   Genes: 1336_gene